Phosphatidylcholine Biosynthesis PC(18:3(9Z,12Z,15Z)/24:0) (SMP0014532, PW015403)

Organism: Homo sapiens
Category: Metabolite Pathway / Metabolic

Description
Phosphatidylcholines (PC) are a class of phospholipids that incorporate a phosphocholine headgroup into a diacylglycerol backbone. They are the most abundant phospholipid in eukaryotic cell membranes and has both structural and signalling roles. In eukaryotes, there exist two phosphatidylcholine biosynthesis pathways: the Kennedy pathway and the methylation pathway. The Kennedy pathway begins with the direct phosphorylation of free choline into phosphocholine followed by conversion into CDP-choline and subsequently phosphatidylcholine. It is the major synthesis route in animals. The methylation pathway involves the 3 successive methylations of phosphatidylethanolamine to form phosphatidylcholine. The first reaction of the Kennedy pathway involves the cytosol-localized enzyme choline/ethanolamine kinase catalyzing the conversion of choline into phosphocholine. Second, choline-phosphate cytidylyltransferase, localized to the endoplasmic reticulum membrane, catalyzes the conversion of phosphocholine to CDP-choline. Last, choline/ethanolaminephosphotransferase catalyzes phosphatidylcholine biosynthesis from CDP-choline. It requires either magnesium or manganese ions as cofactors. A parallel Kennedy pathway forms phosphatidylethanolamine from ethanolamine - the only difference being a different enzyme, ethanolamine-phosphate cytidylyltransferase, catalyzing the second step. Phosphatidylethanolamine is also synthesized from phosphatidylserine in the mitochondrial membrane by phosphatidylserine decarboxylase. Phosphatidylethanolamine funnels into the methylation pathway in which phosphatidylethanolamine N-methyltransferase (PEMT) then catalyzes three sequential N-methylation steps to convert phosphatidylethanolamine to phosphatidylcholine. PEMT uses S-adenosyl-L-methionine as a methyl donor.

Steps
1. Ethanolamine + Adenosine triphosphate => Adenosine diphosphate + Hydrogen Ion + O-Phosphoethanolamine; catalyst: Choline kinase alpha (CHKA); EC 2.7.1.82
2. Cytidine triphosphate + O-Phosphoethanolamine => CDP-Ethanolamine + Pyrophosphate; catalyst: Ethanolamine-phosphate cytidylyltransferase (PCYT2); EC 2.7.7.14
3. DG(18:3(9Z,12Z,15Z)/24:0/0:0) + CDP-Ethanolamine => Cytidine monophosphate + PE(18:3(9Z,12Z,15Z)/24:0); catalyst: Choline/ethanolaminephosphotransferase 1 (CEPT1)
4. PE(18:3(9Z,12Z,15Z)/24:0) + S-Adenosylmethionine => PE-NMe(18:3(9Z,12Z,15Z)/24:0) + S-Adenosylhomocysteine; catalyst: Phosphatidylethanolamine N-methyltransferase (PEMT)
5. PE-NMe(18:3(9Z,12Z,15Z)/24:0) + S-Adenosylmethionine => S-Adenosylhomocysteine + PE-NMe2(18:3(9Z,12Z,15Z)/24:0); catalyst: Phosphatidylethanolamine N-methyltransferase (PEMT); EC 2.1.1.71
6. PE-NMe2(18:3(9Z,12Z,15Z)/24:0) + S-Adenosylmethionine => S-Adenosylhomocysteine + PC(18:3(9Z,12Z,15Z)/24:0); catalyst: Phosphatidylethanolamine N-methyltransferase (PEMT); EC 2.1.1.71
7. Choline + Adenosine triphosphate => Adenosine diphosphate + Phosphorylcholine; catalyst: Choline kinase alpha (CHKA)
8. Cytidine triphosphate + Phosphorylcholine => CDP-Choline + Pyrophosphate; catalyst: Choline-phosphate cytidylyltransferase A (PCYT1A); EC 2.7.7.15
9. DG(18:3(9Z,12Z,15Z)/24:0/0:0) + CDP-Choline => Cytidine monophosphate + Hydrogen Ion + PC(18:3(9Z,12Z,15Z)/24:0); catalyst: Choline/ethanolaminephosphotransferase 1 (CEPT1)
10. PS(18:3(9Z,12Z,15Z)/24:0) => PE(18:3(9Z,12Z,15Z)/24:0) + Carbon dioxide; catalyst: Phosphatidylserine decarboxylase proenzyme (PISD)

Proteins
Phosphatidylethanolamine N-methyltransferase (PEMT, Q9UBM1); Phosphatidylserine decarboxylase proenzyme (PISD, Q9UG56); Ethanolamine-phosphate cytidylyltransferase (PCYT2, Q99447); Choline/ethanolaminephosphotransferase 1 (CEPT1, Q9Y6K0); Choline kinase alpha (CHKA, P35790); Choline-phosphate cytidylyltransferase A (PCYT1A, P49585)

Metabolites
Adenosine diphosphate; Adenosine triphosphate; CDP-Choline; CDP-Ethanolamine; Carbon dioxide; Choline; Cytidine monophosphate; Cytidine triphosphate; DG(18:3(9Z,12Z,15Z)/24:0/0:0); Ethanolamine; Hydrogen Ion; O-Phosphoethanolamine; PC(18:3(9Z,12Z,15Z)/24:0); PE(18:3(9Z,12Z,15Z)/24:0); PE-NMe(18:3(9Z,12Z,15Z)/24:0); PE-NMe2(18:3(9Z,12Z,15Z)/24:0); PS(18:3(9Z,12Z,15Z)/24:0); Phosphorylcholine; Pyrophosphate; S-Adenosylhomocysteine; S-Adenosylmethionine

References
PMID 19915674, PMID 22791820, PMID 10893425, PMID 24387990, PMID 24387991, PMID 7918629, PMID 9083101, PMID 14702039